EMBL GEMs Clostridium saccharoperbutylacetonicum N1 4 HMT: Energy Metabolism
Organism: Clostridium saccharoperbutylacetonicum N1 4 HMT
7 reactions and 13 genes.
The model file names no subsystems; reactions are grouped by the subsystem or pathway that their identifiers have in BiGG, VMH, KEGG or MetaCyc, so a group may be only a fragment of its pathway.

1. Quinon:iron(III) oxidoreductase
   2 Fe3+ [extracellular space] + Ubiquinol [cytosol] → 2 Fe2+ [extracellular space] + 2 H+ [extracellular space] + Ubiquinone [cytosol]

2. Ferredoxin NADH linked hydrogenase
   3 H+ + NADH + Ferredoxin (reduced form 4:2) → 2 H2 + NAD+ + Ferredoxin (oxidized form 4:2)  (cytosol)
   Genes: WP_015394438.1 and WP_015394439.1 and WP_015394440.1

3. NAD:FAD oxidoreductase
   FADH2 + 2 NAD+ + Ferredoxin (reduced form 4:2) ⇌ FAD + 2 NADH + Ferredoxin (oxidized form 4:2)  (cytosol)
   Genes: (WP_015390450.1 and WP_015390580.1) or (WP_015390450.1 and WP_015392179.1) or (WP_015390493.1 and WP_015390580.1)

4. NADH dehydrogenase
   3 H+ [cytosol] + NADH [cytosol] + Ubiquinone [cytosol] → NAD+ [cytosol] + 2 H+ [extracellular space] + Ubiquinol [cytosol]
   Genes: WP_015393386.1 or WP_015394439.1

5. Succinate dehydrogenase cytochrome b
   FADH2 + Ubiquinone → FAD + Ubiquinol  (cytosol)
   Genes: WP_015395345.1

6. Rubredoxin oxidoreductase
   NADH + 2 Rubredoxin oxidized → H+ + NAD+ + 2 Rubredoxin reduced  (cytosol)
   Genes: (WP_015390827.1 and WP_015393391.1) or (WP_015392615.1 and WP_015393391.1)

7. Rubredoxin oxygen reductase
   4 H+ + O2 + 4 Rubredoxin reduced → 2 H2O + 4 Rubredoxin oxidized  (cytosol)
   Genes: (WP_015390827.1 and WP_015391338.1) or (WP_015391338.1 and WP_015392615.1)

Genes: WP_015394438.1, WP_015394439.1, WP_015394440.1, WP_015390450.1, WP_015390580.1, WP_015392179.1, WP_015390493.1, WP_015393386.1, WP_015390827.1, WP_015393391.1, WP_015392615.1, WP_015391338.1, WP_015395345.1